Terpenoid backbone biosynthesis in Bacteroidales bacterium H4
Subsystem of 1807752.0 (lanl/friendlyNets), a genome-scale metabolic model of Bacteroidales bacterium H4. It holds 16 reactions and 7 genes.
The model file names no subsystems; reactions are grouped by the subsystem or pathway that their identifiers have in BiGG, VMH, KEGG or MetaCyc, so a group may be only a fragment of its pathway.

1. (R)-Mevalonate:NADP+ oxidoreductase (CoA acylating) (rxn01501_c0), EC 1.1.1.34
   2 NADPH + 2 H+ + HMG-CoA -> Mevalonic acid + 2 NADP + CoA  (cytosol)
   Genes: MDA3822114.1

2. ATP:(R)-5-diphosphomevalonate carboxy-lyase (adding ATP; isopentenyl-diphosphate-forming) (rxn00829_c0), EC 4.1.1.33
   5-diphosphomevalonate + ATP -> ADP + Phosphate + CO2 + Isopentenyldiphosphate  (cytosol)
   Genes: MDA3822112.1

3. trans,trans-Farnesyl-diphosphate:isopentenyl-diphosphate farnesyltranstransferase (rxn01486_c0), EC 2.5.1.29
   Isopentenyldiphosphate + Farnesyldiphosphate -> Geranylgeranyl diphosphate + PPi + H+  (cytosol)
   Genes: MDA3824179.1

4. Isopentenyl-diphosphate delta3-delta2-isomerase (rxn00830_c0), EC 5.3.3.2
   Isopentenyldiphosphate -> DMAPP  (cytosol)

5. Dimethylallyl-diphosphate:isopentenyl-diphosphate (rxn01213_c0), EC 2.5.1.1
   Isopentenyldiphosphate + DMAPP -> Geranyldiphosphate + PPi + H+  (cytosol)

6. Geranyl-diphosphate:isopentenyl-diphosphate geranyltrans-transferase (rxn01466_c0), EC 2.5.1.10
   Isopentenyldiphosphate + Geranyldiphosphate -> PPi + H+ + Farnesyldiphosphate  (cytosol)

7. (2E,6E)-farnesyl-diphosphate:isopentenyl-diphosphate farnesyltranstransferase (adding 4 isopentenyl units) (rxn16108_c0), EC 2.5.1.30
   4 Isopentenyldiphosphate + Farnesyldiphosphate -> 4 PPi + 4 H+ + all-trans-Heptaprenyl diphosphate  (cytosol)

8. (2E,6E)-farnesyl-diphosphate:isopentenyl-diphosphate cistransferase (adding 8 isopentenyl units) (rxn04308_c0), EC 2.5.1.31
   7 Isopentenyldiphosphate + trans,trans,cis-Geranylgeranyl diphosphate -> 7 PPi + 7 H+ + Bactoprenyl diphosphate  (cytosol)

9. 1-Deoxy-D-xylulose-5-phosphate isomeroreductase (rxn03958_c0), EC 1.1.1.267
   NADPH + H+ + 1-deoxy-D-xylulose5-phosphate -> NADP + 2-C-methyl-D-erythritol4-phosphate  (cytosol)

10. CTP: 2-C-Methyl-D-erythritol 4-phosphate cytidylyltransferase (rxn03907_c0), EC 2.7.7.60
   2-C-methyl-D-erythritol4-phosphate + CTP -> PPi + 4--cytidine5-diphospho-2-C-methyl-D-erythritol  (cytosol)
   Genes: MDA3821075.1

11. ATP:4-(Cytidine 5'-diphospho)-2-C-methyl-D-erythritol 2-phosphotransferase (rxn03908_c0), EC 2.7.1.148
   4--cytidine5-diphospho-2-C-methyl-D-erythritol + ATP -> ADP + H+ + 2-phospho-4--cytidine5-diphospho-2-C-methyl-D-erythritol  (cytosol)
   Genes: MDA3823134.1

12. 2-Phospho-4-(cytidine 5'-diphospho)-2-C-methyl-D-erythritol CMP-lyase (cyclizing) (rxn03910_c0), EC 4.6.1.12
   2-phospho-4--cytidine5-diphospho-2-C-methyl-D-erythritol <-> 2-C-methyl-D-erythritol2-4-cyclodiphosphate + CMP  (cytosol)
   Genes: MDA3823825.1

13. (E)-4-hydroxy-3-methylbut-2-en-1-yl-diphosphate:oxidized ferredoxinoxidoreductase (hydrating) (rxn14070_c0), EC 1.17.7.1
   2 H+ + 2-C-methyl-D-erythritol2-4-cyclodiphosphate + 2 Reducedferredoxin -> H2O + 1-Hydroxy-2-methyl-2-butenyl 4-diphosphate + 2 Oxidizedferredoxin  (cytosol)

14. 1-hydroxy-2-methyl-2-(E)-butenyl 4-diphosphate reductase (dmpp) (rxn08352_c0), EC 1.17.1.2
   1-Hydroxy-2-methyl-2-butenyl 4-diphosphate + NADH + H+ -> DMAPP + H2O + NAD  (cytosol)
   Genes: MDA3823721.1

15. isopentenyl-diphosphate:NAD(P)+ oxidoreductase (rxn04113_c0), EC 1.17.1.2
   NADPH + H+ + 1-Hydroxy-2-methyl-2-butenyl 4-diphosphate -> H2O + NADP + Isopentenyldiphosphate  (cytosol)
   Genes: MDA3823721.1

16. isopentenyl phosphate kinase (rxn20839_c0), EC 2.7.4.-, 2.7.4.26
   ATP + H+ + Isopentenyl phosphate -> ADP + Isopentenyldiphosphate  (cytosol)